BY (cumbof/muODE): PWY-8328
Organism: an organism or community that the file does not name
3 reactions and 1 gene.

1. Acetate:CoA ligase (AMP-forming) (rxn00175_c0), EC 6.2.1.1
   ATP + CoA + Acetate => PPi + H+ + AMP + Acetyl-CoA  (cytosol)
   Genes: CM170637_1_458

2. ATP:acetate adenylyltransferase (rxn00226_c0), EC 6.2.1.1
   ATP + Acetate => PPi + Acetyl adenylate  (cytosol)
   Genes: CM170637_1_458

3. acetyl adenylate:CoA acetyltransferase (rxn00176_c0), EC 6.2.1.1
   CoA + Acetyl adenylate => H+ + AMP + Acetyl-CoA  (cytosol)
   Genes: CM170637_1_458